A KEGG organism pathway
Organism: Lacticaseibacillus paracasei W56 (Prokaryotes > Bacteria > Bacilli > Lacticaseibacillus)
Projected from a reference pathway through KEGG orthologs, so not all of it need apply to this organism.

Reaction sequence 1
1. D-Glucose 1-phosphate => dTDP-glucose. dTTP + D-Glucose 1-phosphate <=> Diphosphate + dTDP-glucose (R02328, EC 2.7.7.24). Catalysed by glucose-1-phosphate thymidylyltransferase: rmlA (BN194_21360), rmlA_2 (BN194_21790).
2. dTDP-glucose => dTDP-4-oxo-6-deoxy-D-glucose. dTDP-glucose <=> dTDP-4-oxo-6-deoxy-D-glucose + H2O (R06513, EC 4.2.1.46). Catalysed by dTDP-glucose 4,6-dehydratase: rmlB (BN194_21340), rmlB_2 (BN194_21770).
3. dTDP-4-oxo-6-deoxy-D-glucose <=> dTDP-4-dehydro-beta-L-rhamnose (R06514, EC 5.1.3.13). Catalysed by dTDP-4-dehydrorhamnose 3,5-epimerase: BN194_21350, BN194_21780.
4. dTDP-4-dehydro-beta-L-rhamnose => dTDP-L-rhamnose. dTDP-L-rhamnose + NADP+ <=> dTDP-4-dehydro-beta-L-rhamnose + NADPH + H+ (R02777, EC 1.1.1.133). Catalysed by dTDP-4-dehydrorhamnose reductase: spsK (BN194_21330), spsK_2 (BN194_21760).

Compounds on the reference map, across all species
D-Glucose 1-phosphate; dTDP-4-dehydro-beta-L-rhamnose; dTDP-glucose; dTDP-6-deoxy-beta-L-talose; dTDP-L-rhamnose; dTDP-4-amino-4,6-dideoxy-D-glucose; dTDP-D-glucuronate; dTDP-3,4-dioxo-2,6-dideoxy-D-glucose; dTDP-D-fucose; dTDP-4-dimethylamino-4,6-dideoxy-5-C-methyl-D-allose; dTDP-4-oxo-5-C-methyl-L-rhamnose; dTDP-4-amino-4,6-dideoxy-5-C-methyl-D-allose; dTDP-4-oxo-6-deoxy-D-glucose; dTDP-3-oxo-6-deoxy-D-glucose; dTDP-3-oxo-4,6-dideoxy-D-glucose; dTDP-3-amino-3,4,6-trideoxy-D-glucose; dTDP-D-desosamine; dTDP-6-deoxy-D-allose; dTDP-3-methyl-4-oxo-2,6-dideoxy-L-allose; dTDP-L-mycarose; Maltol; dTDP-L-megosamine; dTDP-L-olivose; dTDP-L-oleandrose; dTDP-4-oxo-2,6-dideoxy-D-glucose; dTDP-3-amino-3,6-dideoxy-D-glucose; dTDP-4-oxo-6-deoxy-D-allose; dTDP-4-oxo-2,6-dideoxy-L-mannose; dTDP-4-oxo-2,6-dideoxy-D-allose; dTDP-D-mycaminose; dTDP-3-amino-2,3,6-trideoxy-4-keto-D-glucose; dTDP-5-dimethyl-L-lyxose; dTDP-3-oxo-2,6-dideoxy-D-glucose; dTDP-2,6-dideoxy-D-kanosamine; dTDP-D-angolosamine; dTDP-4-oxo-2,3,6-trideoxy-D-glucose; dTDP-4-amino-2,3,4,6-tetradeoxy-D-glucose; dTDP-D-forosamine; dTDP-3-methyl-4-oxo-2,6-dideoxy-D-glucose; dTDP-3-amino-3,6-dideoxy-alpha-D-galactopyranose; dTDP-3-dimethylamino-3,6-dideoxy-alpha-D-galactopyranose; dTDP-3-dehydro-6-deoxy-alpha-D-galactopyranose; dTDP-3-acetamido-3,6-dideoxy-alpha-D-galactopyranose; dTDP-alpha-D-fucofuranose; dTDP-3-O-methyl-4-oxo-2,6-dideoxy-L-mannose; dTDP-3-N,N-dimethylamino-2,3,6-trideoxy-4-keto-D-glucose; dTDP-3-N,N-dimethylamino-4-oxo-2,3,6-trideoxy-L-allose; dTDP-4-hydroxyamino-4,6-dideoxy-alpha-D-glucose; dTDP-4-deoxy-4-thio-alpha-D-digitoxose; dTDP-3-O-methyl-beta-L-rhamnose; dTDP-4-oxo-alpha-D-xylose; dTDP-4-oxo-2-deoxy-alpha-D-pentos-2-ene; dTDP-4-oxo-2-deoxy-beta-L-xylose; dTDP-4-amino-2,4-dideoxy-beta-L-xylose; dTDP-4-methylamino-2,4-dideoxy-beta-L-xylose; dTDP-4-ethylamino-3-O-methyl-2,4-dideoxy-L-threo-pentopyranose; dTDP-3-methyl-4-oxo-alpha-D-ribopyranose; dTDP-madurosamine

Name of this pathway: Polyketide sugar unit biosynthesis - Lacticaseibacillus paracasei W56
KEGG pathway lcw00523
Class: Metabolism > Metabolism of terpenoids and polyketides

Modules complete in this genome
* dTDP-L-Rha biosynthesis, Glc-1P => dTDP-L-Rha (M00793)

Related pathways
* Amino sugar and nucleotide sugar metabolism; Streptomycin biosynthesis
